# Butanoate metabolism - Geobacillus sp. LC300
KEGG pathway gel00650
Organism: Geobacillus sp. LC300 (Prokaryotes > Bacteria > Bacilli > Geobacillus)
Projected from a reference pathway through KEGG orthologs, so not all of it need apply to this organism.
Only part of this genome's gene assignments is listed here.
Class: Metabolism > Carbohydrate metabolism

[Reactions]
  Acetyl-CoA <=> Acetoacetyl-CoA. 2 Acetyl-CoA <=> CoA + Acetoacetyl-CoA (R00238, EC 2.3.1.9). Catalysed by acetyl-CoA C-acetyltransferase: IB49_00260, IB49_01860, IB49_09535.
  Acetoacetate <=> (R)-3-Hydroxybutanoate. (R)-3-Hydroxybutanoate + NAD+ <=> Acetoacetate + NADH + H+ (R01361, EC 1.1.1.30). Catalysed by 3-hydroxybutyrate dehydrogenase: IB49_01865.
  Acetoacetate <=> Acetoacetyl-CoA. Succinyl-CoA + Acetoacetate <=> Succinate + Acetoacetyl-CoA (R00410, EC 2.8.3.5). Catalysed by 3-oxoacid CoA-transferase subunit B: IB49_01875.
  Acetoacetate => Acetoacetyl-CoA. ATP + Acetoacetate + CoA <=> AMP + Diphosphate + Acetoacetyl-CoA (R01357, EC 6.2.1.16). Catalysed by acetoacetyl-CoA synthetase: IB49_17760.
  Succinate <=> Fumarate. Quinone + Succinate <=> Hydroquinone + Fumarate (R02164, EC 1.3.5.1). Catalysed by succinate dehydrogenase flavoprotein subunit: sdhA (IB49_05235); succinate dehydrogenase iron-sulfur subunit: sdhB (IB49_05230).
  (R)-Malate <=> Pyruvate. (R)-Malate + NAD+ <=> Pyruvate + CO2 + NADH + H+ (R00215, EC 1.1.1.83). Catalysed by tartrate dehydrogenase/decarboxylase / D-malate dehydrogenase: IB49_09780.
  Pyruvate => (S)-2-Acetolactate. (S)-2-Acetolactate + CO2 <=> 2 Pyruvate (R00226, EC 2.2.1.6). Catalysed by acetolactate synthase I/II/III large subunit: IB49_05185, IB49_12360; acetolactate synthase I/III small subunit: IB49_05180.
  Pyruvate => Acetyl-CoA. 2 Reduced ferredoxin + Acetyl-CoA + CO2 + 2 H+ <=> 2 Oxidized ferredoxin + Pyruvate + CoA (R01196, EC 1.2.7.11). Catalysed by 2-oxoglutarate/2-oxoacid ferredoxin oxidoreductase subunit alpha: IB49_16750; 2-oxoglutarate/2-oxoacid ferredoxin oxidoreductase subunit beta: IB49_16755.
  Butanoyl-CoA => Crotonoyl-CoA. Butanoyl-CoA + FAD <=> FADH2 + Crotonoyl-CoA (R01175, EC 1.3.8.1). Catalysed by butyryl-CoA dehydrogenase: IB49_09520.
  Butanoic acid <=> Butanoylphosphate. ATP + Butanoic acid <=> ADP + Butanoylphosphate (R01688, EC 2.7.2.7). Catalysed by butyrate kinase: IB49_03690.
  Crotonoyl-CoA <=> (S)-3-Hydroxybutanoyl-CoA. (S)-3-Hydroxybutanoyl-CoA <=> Crotonoyl-CoA + H2O (R03026, EC 4.2.1.150). Catalysed by short-chain-enoyl-CoA hydratase: IB49_18375.
  (S)-3-Hydroxybutanoyl-CoA <=> Acetoacetyl-CoA. (S)-3-Hydroxybutanoyl-CoA + NAD+ <=> Acetoacetyl-CoA + NADH + H+ (R01975, EC 1.1.1.35). Catalysed by 3-hydroxyacyl-CoA dehydrogenase: IB49_12160.
  (S)-3-Hydroxybutanoyl-CoA <=> Acetoacetyl-CoA. (S)-3-Hydroxybutanoyl-CoA + NADP+ <=> Acetoacetyl-CoA + NADPH + H+ (R01976, EC 1.1.1.157). Catalysed by 3-hydroxybutyryl-CoA dehydrogenase: IB49_09530.
